B_wexlerae (DriesClose/Validation-PaRMMoSaHN): p-cymene degradation to p-cumate
Organism: an organism or community that the file does not name
5 reactions and 1 gene.

1. Benzaldehyde:NAD+ oxidoreductase, EC 1.2.1.28
   H2O + NAD + Benzaldehyde ⇌ 2 H+ + NADH + Benzoate  (cytosol)
   Genes: KMAKEL_18435
   KEGG R01419, R01486; MetaNetX MNXR96365

2. Gentisate aldehyde:NAD+ oxidoreductase, EC 1.2.1.29
   H2O + NAD + Gentisate aldehyde ⇌ 2 H+ + NADH + Gentisate  (cytosol)
   Genes: KMAKEL_18435
   KEGG R02655; MetaNetX MNXR105348

3. 4-Hydroxyphenylacetaldehyde:NAD+ oxidoreductase, EC 1.2.1.29
   H2O + NAD + 4-Hydroxyphenylacetaldehyde ⇌ 2 H+ + NADH + 4-Hydroxyphenylacetate  (cytosol)
   Genes: KMAKEL_18435
   MetaNetX MNXR95004

4. 3,4-Dihydroxyphenylacetaldehyde:NAD+ oxidoreductase, EC 1.2.1.3, 1.1.1.70
   H2O + NAD + Protocatechuatealdehyde ⇌ 2 H+ + NADH + Homoprotocatechuate  (cytosol)
   Genes: KMAKEL_18435
   KEGG R03300; MetaNetX MNXR94831

5. p-cumic aldehyde:NAD+ oxidoreductase, EC 1.2.1.29
   H2O + NAD + Cuminaldehyde ⇌ 2 H+ + NADH + p-Cumate  (cytosol)
   Genes: KMAKEL_18435
   KEGG R05235; MetaNetX MNXR109411